Exchange and demand reactions in an organism or community that the file does not name
Subsystem of SRR9206303.asm1 (Gibbons-Lab/2021_microbiome_course_data), a genome-scale metabolic model of an organism or community that the file does not name. It holds 191 reactions.

Boundary reactions, cytosol, leaves the system: 2-Octaprenyl-6-hydroxyphenol; 4-Hydroxy-benzyl alcohol.

Boundary reactions, extracellular space, both ways: (S)-Propane-1,2-diol; 1,4-alpha-D-glucan; N 2 methyl 3 5 dinitrophenyl 4 methyl 3 5 dinitroaniline; 2 methylpropanoic acid; D-Glycerate 2-phosphate; N N bis 3 5 dinitrotolyl amine; 3 AMP; 3 CMP; Guanosine 3 phosphate; 3 methylbutanoic acid; 3-Phospho-D-glycerate; 3 UMP; 4-Aminobutanoate; 4-Aminobutanal; 4-Aminobenzoate; Trans 4 Hydroxy L proline; L-alanine-L-glutamate; Alpha L Arabinan; D-Arabitol; Acetaldehyde; N-Acetyl-D-glucosamine; N-Acetyl-L-glutamate; N-Acetyl-D-mannosamine; R Acetoin; 2-Oxoglutarate; D-Alanine; L-Alanine; Alginate 5 units of D mannuronate completelly acetylated; Allantoin; N-Acetyl-D-glucosamine(anhydrous)N-Acetylmuramic acid; L-Arabinose; Alpha-L-Arabinan (3 subunits); Arbutin 6-phosphate; Arbutin; L-Arginine; L-Asparagine; L-Aspartate; Benzoate; Calcium; L-Carnosine; Cellobiose; Choline; Citrate; Chloride; CO2; Co2+; Copper; L-Cysteine; Deoxyadenosine; Decanoate (n-C10:0); Deoxycytidine; Deoxyguanosine; Dihydroxyacetone; Deoxyinosine; Deoxyuridine; Enterochelin; Ethanolamine; D-Fructose 6-phosphate; Formaldehyde; Fe2+; Iron (Fe3+); Fe(III)dicitrate; Ferrypyoverdine P putida KT2440 specific; Fe-enterobactin; Folate; Formate; D-Fructose; Sn-Glycero-3-phosphocholine; Glycerophosphoglycerol; Glycerophosphoserine; D-Glucose 6-phosphate; Beta D-Galactose; D-Galactose; Galactitol; D-Galacturonate; D-Glucosamine 6-phosphate; D-Glucosamine; Glycolaldehyde; D-Glucose; D-Glucarate; D-Glucuronate; L-Glutamine; L-Glutamate; Beta-1,3/1,4-glucan (Barley, n=4, Glc beta1->3,4 Glc); Beta-1,3/1,4-glucan (Barley, n=6, Glc beta1->3,4 Glc); Glycine; D-Glyceraldehyde; Glycine betaine; Glycerol 3-phosphate; Glycerol; Reduced glutathione; Guanine; Hydrogen peroxide; H2O; Hydrogen sulfide; H+; L-Histidine; Hexanoate (n-C6:0); Isobutanol; L-Isoleucine; Indole; Myo-Inositol; Inosine; Iron bound extracellular staphyloferrin A; Iron bound extracellular staphyloferrin B; Potassium; L-Lactate; Lactose; L-Leucine; Laminaribiose; L-Lysine; L-Lyxose; M-Xylene; L-Malate; Maltose; D-Mannose 6-phosphate; D-Mannose; Mannotriose (beta-1,4); Melibiose; Methanol; D-Methionine; L-Methionine; L Methionine S oxide; Magnesium; Manganese; D-Mannitol; Molybdate; Methanesulfonate; Nitrous oxide; Ammonium; Nitrite; Nitrate; Nitric oxide; O2; Octadecenoate (n-C18:1); Octanoate (n-C8:0); Oxalate; P-methyltoluene; Phenylacetaldehyde; Phenylethyl alcohol; Phenethylamine; Pentanesulfonate; Phosphoenolpyruvate; L-Phenylalanine; Protoheme; Phosphate; Propanoyl phosphate; Phosphonate; L-Proline; L-Prolinylglycine.

Boundary reactions, extracellular space, both ways: O-Phospho-L-serine; Putrescine; Pyoverdine P putida specific; Raffinose; L-Rhamnose; Salmochelin-S4; Salmochelin-S4-Fe-III; D-Sorbitol; D-Serine; L-Serine; Sulfate; Spermidine; Staphyloferrin A; Staphyloferrin B; Sucrose; D-tartrate; Thiamin; L-Threonine; L-Threonine O-3-phosphate; Thymine; Thymidine; 2 4 6 Trinitrotoluene; Toluene; Trehalose; L-Tryptophan; Thiosulfate; Trithionate; L-Tyrosine; Undecaprenyl diphosphate; Undecaprenyl phosphate; UDPglucose; Uracil; L-Valine; Xanthosine; Xylotriose; D-Xylose; Xylan (4 backbone units, 1 glcur side chain); Xylobiose; Zinc.